One subsystem of AGORA2 Enterococcus faecalis Com 6, a genome-scale metabolic model of Enterococcus faecalis Com 6, version 2.01: 7 reactions and 1 gene.

- Fe2+ + Protoporphyrin → 2 H+ + Protoheme in the cytosol. Ferrochelatase, Cytosol, no gene assigned. MetaNetX MNXR70157.
- L-Glutamate 1-semialdehyde ⇌ 5-Amino-4-oxopentanoate in the cytosol. glutamate-1-semialdehyde aminotransferase (EC 5.4.3.8), no gene assigned. MetaNetX MNXR2422.
- 2 5-Amino-4-oxopentanoate → 2 H2O + H+ + Porphobilinogen in the cytosol. Porphobilinogen Synthase (EC 4.2.1.24), no gene assigned. Rhea 24067; KEGG R00036; MetaNetX MNXR103095.
- H2O + 4 Porphobilinogen → Hydroxymethylbilane + 4 Ammonium in the cytosol. Hydroxymethylbilane Synthase (EC 2.5.1.61, 4.3.1.8), no gene assigned. Rhea 13188; KEGG R00084; MetaNetX MNXR100658.
- Hydroxymethylbilane → H2O + Uroporphyrinogen III in the cytosol. Uroporphyrinogen-Iii Synthase (EC 4.2.1.75), no gene assigned. KEGG R03165; MetaNetX MNXR105139.
- 4 H+ + Uroporphyrinogen III → 4 CO2 + Coproporphyrinogen III in the cytosol. Uroporphyrinogen Decarboxylase (Uroporphyrinogen Iii) (EC 4.1.1.37), no gene assigned. KEGG R03197; MetaNetX MNXR105140.
- Coproporphyrinogen III + 2 H+ + O2 → 2 CO2 + 2 H2O + Protoporphyrinogen IX in the cytosol. Coproporphyrinogen Oxidase (O2 Required) (EC 1.3.3.3), encoded by UE7_RS08965. Rhea 18260; KEGG R03220; MetaNetX MNXR96880.

Subsystem: Heme synthesis